Transport in Homo sapiens (part 53 of 102)
Subsystem of EC_HMR_wBiomass (SysBioChalmers/EnzymeConstrained_humanModels), a genome-scale metabolic model of Homo sapiens. It holds 22879 reactions.
The model file names no subsystems; reactions are grouped by the subsystem or pathway that their identifiers have in BiGG, VMH, KEGG or MetaCyc, so a group may be only a fragment of its pathway.

12054. (No2) (HMR_8523No2)
   1.34354e-08 prot_Q8IV08 [peroxisome] + pmet_HMR_8523 [Golgi apparatus] → choline [Golgi apparatus] + phosphatidate-LD-PC pool [Golgi apparatus]

12055. (No3) (HMR_8523No3)
   1.34354e-08 prot_O14939 [peroxisome] + pmet_HMR_8523 [Golgi apparatus] → choline [Golgi apparatus] + phosphatidate-LD-PC pool [Golgi apparatus]

12056. (No4) (HMR_8523No4)
   1.34354e-08 prot_Q96BZ4 [peroxisome] + pmet_HMR_8523 [Golgi apparatus] → choline [Golgi apparatus] + phosphatidate-LD-PC pool [Golgi apparatus]

12057. (No1) (HMR_8525No1)
   1.34354e-08 prot_Q13393 [peroxisome] + pmet_HMR_8525 [endoplasmic reticulum] → choline [endoplasmic reticulum] + phosphatidate-LD-PC pool [endoplasmic reticulum]

12058. (No2) (HMR_8525No2)
   1.34354e-08 prot_Q8IV08 [peroxisome] + pmet_HMR_8525 [endoplasmic reticulum] → choline [endoplasmic reticulum] + phosphatidate-LD-PC pool [endoplasmic reticulum]

12059. (No3) (HMR_8525No3)
   1.34354e-08 prot_O14939 [peroxisome] + pmet_HMR_8525 [endoplasmic reticulum] → choline [endoplasmic reticulum] + phosphatidate-LD-PC pool [endoplasmic reticulum]

12060. (No4) (HMR_8525No4)
   1.34354e-08 prot_Q96BZ4 [peroxisome] + pmet_HMR_8525 [endoplasmic reticulum] → choline [endoplasmic reticulum] + phosphatidate-LD-PC pool [endoplasmic reticulum]

12061. (No1) (HMR_0817No1)
   8.68056e-06 prot_Q11201 [peroxisome] + pmet_HMR_0817 [cytosol] → CMP [cytosol] + GM1b [cytosol]

12062. (No2) (HMR_0817No2)
   8.68056e-06 prot_Q11206 [peroxisome] + pmet_HMR_0817 [cytosol] → CMP [cytosol] + GM1b [cytosol]

12063. (No3) (HMR_0817No3)
   8.68056e-06 prot_Q16842 [peroxisome] + pmet_HMR_0817 [cytosol] → CMP [cytosol] + GM1b [cytosol]

12064. (No1) (HMR_0819No1)
   6.29786e-06 prot_P09848 [peroxisome] + pmet_HMR_0819 [cytosol] → GA2 [cytosol] + galactose [cytosol]

12065. (No2) (HMR_0819No2)
   6.27038e-07 prot_Q6UWU2 [peroxisome] + pmet_HMR_0819 [cytosol] → GA2 [cytosol] + galactose [cytosol]

12066. (No3) (HMR_0819No3)
   8.76225e-06 prot_P16278 [peroxisome] + pmet_HMR_0819 [cytosol] → GA2 [cytosol] + galactose [cytosol]

12067. (No1) (HMR_0821No1)
   6.29786e-07 prot_P07686 [peroxisome] + pmet_HMR_0821 [cytosol] → LacCer pool [cytosol] + N-acetylgalactosamine [cytosol]

12068. (No2) (HMR_0821No2)
   6.29786e-07 prot_Q8WVB3 [peroxisome] + pmet_HMR_0821 [cytosol] → LacCer pool [cytosol] + N-acetylgalactosamine [cytosol]

12069. (No3) (HMR_0821No3)
   6.29786e-07 prot_P06865 [peroxisome] + pmet_HMR_0821 [cytosol] → LacCer pool [cytosol] + N-acetylgalactosamine [cytosol]

12070. (No1) (HMR_0823No1)
   8.68056e-06 prot_Q9BVH7 [peroxisome] + pmet_HMR_0823 [cytosol] → CMP [cytosol] + GD1a [cytosol]

12071. (No2) (HMR_0823No2)
   8.68056e-06 prot_Q9H4F1 [peroxisome] + pmet_HMR_0823 [cytosol] → CMP [cytosol] + GD1a [cytosol]

12072. (No3) (HMR_0823No3)
   8.68056e-06 prot_Q969X2 [peroxisome] + pmet_HMR_0823 [cytosol] → CMP [cytosol] + GD1a [cytosol]

12073. (No4) (HMR_0823No4)
   8.68056e-06 prot_Q8NDV1 [peroxisome] + pmet_HMR_0823 [cytosol] → CMP [cytosol] + GD1a [cytosol]

12074. (No1) (HMR_0825No1)
   1.20773e-05 prot_Q9Y3R4 [peroxisome] + pmet_HMR_0825 [cytosol] → LacCer pool [cytosol] + N-acetylneuraminate [cytosol]

12075. (No2) (HMR_0825No2)
   1.20773e-05 prot_Q9UQ49 [peroxisome] + pmet_HMR_0825 [cytosol] → LacCer pool [cytosol] + N-acetylneuraminate [cytosol]

12076. (No3) (HMR_0825No3)
   1.20773e-05 prot_Q8WWR8 [peroxisome] + pmet_HMR_0825 [cytosol] → LacCer pool [cytosol] + N-acetylneuraminate [cytosol]

12077. (No4) (HMR_0825No4)
   1.20773e-05 prot_Q99519 [peroxisome] + pmet_HMR_0825 [cytosol] → LacCer pool [cytosol] + N-acetylneuraminate [cytosol]

12078. (No1) (HMR_0828No1)
   6.29786e-07 prot_P07686 [peroxisome] + pmet_HMR_0828 [cytosol] → GM3 [cytosol] + N-acetylgalactosamine [cytosol]

12079. (No2) (HMR_0828No2)
   6.29786e-07 prot_Q8WVB3 [peroxisome] + pmet_HMR_0828 [cytosol] → GM3 [cytosol] + N-acetylgalactosamine [cytosol]

12080. (No3) (HMR_0828No3)
   6.29786e-07 prot_P06865 [peroxisome] + pmet_HMR_0828 [cytosol] → GM3 [cytosol] + N-acetylgalactosamine [cytosol]

12081. (No1) (HMR_0830No1)
   6.29786e-06 prot_P09848 [peroxisome] + pmet_HMR_0830 [cytosol] → galactose [cytosol] + GM2 [cytosol]

12082. (No2) (HMR_0830No2)
   6.27038e-07 prot_Q6UWU2 [peroxisome] + pmet_HMR_0830 [cytosol] → galactose [cytosol] + GM2 [cytosol]

12083. (No3) (HMR_0830No3)
   8.76225e-06 prot_P16278 [peroxisome] + pmet_HMR_0830 [cytosol] → galactose [cytosol] + GM2 [cytosol]

12084. (No1) (HMR_0837No1)
   8.68056e-06 prot_Q11201 [peroxisome] + pmet_HMR_0837 [cytosol] → CMP [cytosol] + GD1a [cytosol]

12085. (No2) (HMR_0837No2)
   8.68056e-06 prot_Q11206 [peroxisome] + pmet_HMR_0837 [cytosol] → CMP [cytosol] + GD1a [cytosol]

12086. (No3) (HMR_0837No3)
   8.68056e-06 prot_Q16842 [peroxisome] + pmet_HMR_0837 [cytosol] → CMP [cytosol] + GD1a [cytosol]

12087. (No1) (HMR_0838No1)
   1.20773e-05 prot_Q9Y3R4 [peroxisome] + pmet_HMR_0838 [cytosol] → GM1 [cytosol] + N-acetylneuraminate [cytosol]

12088. (No2) (HMR_0838No2)
   1.20773e-05 prot_Q9UQ49 [peroxisome] + pmet_HMR_0838 [cytosol] → GM1 [cytosol] + N-acetylneuraminate [cytosol]

12089. (No3) (HMR_0838No3)
   1.20773e-05 prot_Q8WWR8 [peroxisome] + pmet_HMR_0838 [cytosol] → GM1 [cytosol] + N-acetylneuraminate [cytosol]

12090. (No4) (HMR_0838No4)
   1.20773e-05 prot_Q99519 [peroxisome] + pmet_HMR_0838 [cytosol] → GM1 [cytosol] + N-acetylneuraminate [cytosol]

12091. (No1) (HMR_0844No1)
   8.68056e-06 prot_Q11201 [peroxisome] + pmet_HMR_0844 [cytosol] → CMP [cytosol] + GT1b [cytosol]

12092. (No2) (HMR_0844No2)
   8.68056e-06 prot_Q11206 [peroxisome] + pmet_HMR_0844 [cytosol] → CMP [cytosol] + GT1b [cytosol]

12093. (No3) (HMR_0844No3)
   8.68056e-06 prot_Q16842 [peroxisome] + pmet_HMR_0844 [cytosol] → CMP [cytosol] + GT1b [cytosol]

12094. (No1) (HMR_0845No1)
   1.20773e-05 prot_Q9Y3R4 [peroxisome] + pmet_HMR_0845 [cytosol] → GD1b [cytosol] + N-acetylneuraminate [cytosol]

12095. (No2) (HMR_0845No2)
   1.20773e-05 prot_Q9UQ49 [peroxisome] + pmet_HMR_0845 [cytosol] → GD1b [cytosol] + N-acetylneuraminate [cytosol]

12096. (No3) (HMR_0845No3)
   1.20773e-05 prot_Q8WWR8 [peroxisome] + pmet_HMR_0845 [cytosol] → GD1b [cytosol] + N-acetylneuraminate [cytosol]

12097. (No4) (HMR_0845No4)
   1.20773e-05 prot_Q99519 [peroxisome] + pmet_HMR_0845 [cytosol] → GD1b [cytosol] + N-acetylneuraminate [cytosol]

12098. (No1) (HMR_0847No1)
   1.20773e-05 prot_Q9Y3R4 [peroxisome] + pmet_HMR_0847 [cytosol] → GT1b [cytosol] + N-acetylneuraminate [cytosol]

12099. (No2) (HMR_0847No2)
   1.20773e-05 prot_Q9UQ49 [peroxisome] + pmet_HMR_0847 [cytosol] → GT1b [cytosol] + N-acetylneuraminate [cytosol]

12100. (No3) (HMR_0847No3)
   1.20773e-05 prot_Q8WWR8 [peroxisome] + pmet_HMR_0847 [cytosol] → GT1b [cytosol] + N-acetylneuraminate [cytosol]

12101. (No4) (HMR_0847No4)
   1.20773e-05 prot_Q99519 [peroxisome] + pmet_HMR_0847 [cytosol] → GT1b [cytosol] + N-acetylneuraminate [cytosol]

12102. (No1) (HMR_0849No1)
   8.68056e-06 prot_Q9UJ37 [peroxisome] + pmet_HMR_0849 [cytosol] → CMP [cytosol] + GM2 [cytosol]

12103. (No2) (HMR_0849No2)
   0.33322 prot_Q9UNP4 [peroxisome] + pmet_HMR_0849 [cytosol] → CMP [cytosol] + GM2 [cytosol]

12104. (No1) (HMR_0850No1)
   1.20773e-05 prot_Q9Y3R4 [peroxisome] + pmet_HMR_0850 [cytosol] → GA2 [cytosol] + N-acetylneuraminate [cytosol]

12105. (No2) (HMR_0850No2)
   1.20773e-05 prot_Q9UQ49 [peroxisome] + pmet_HMR_0850 [cytosol] → GA2 [cytosol] + N-acetylneuraminate [cytosol]

12106. (No3) (HMR_0850No3)
   1.20773e-05 prot_Q8WWR8 [peroxisome] + pmet_HMR_0850 [cytosol] → GA2 [cytosol] + N-acetylneuraminate [cytosol]

12107. (No4) (HMR_0850No4)
   1.20773e-05 prot_Q99519 [peroxisome] + pmet_HMR_0850 [cytosol] → GA2 [cytosol] + N-acetylneuraminate [cytosol]

12108. (No1) (HMR_0855No1)
   8.68056e-06 prot_O15466 [peroxisome] + pmet_HMR_0855 [cytosol] → CMP [cytosol] + GT3 [cytosol]

12109. (No2) (HMR_0855No2)
   0.0110229 prot_Q92185 [peroxisome] + pmet_HMR_0855 [cytosol] → CMP [cytosol] + GT3 [cytosol]

12110. (No1) (HMR_0807No1)
   6.29786e-07 prot_P07686 [peroxisome] + pmet_HMR_0807 [cytosol] → globotriaosylceramide [cytosol] + N-acetylgalactosamine [cytosol]

12111. (No2) (HMR_0807No2)
   6.29786e-07 prot_Q8WVB3 [peroxisome] + pmet_HMR_0807 [cytosol] → globotriaosylceramide [cytosol] + N-acetylgalactosamine [cytosol]

12112. (No3) (HMR_0807No3)
   6.29786e-07 prot_P06865 [peroxisome] + pmet_HMR_0807 [cytosol] → globotriaosylceramide [cytosol] + N-acetylgalactosamine [cytosol]

12113. (No1) (HMR_0812No1)
   8.68056e-06 prot_Q11201 [peroxisome] + pmet_HMR_0812 [cytosol] → CMP [cytosol] + monosialylgalactosylgloboside [cytosol]

12114. (No2) (HMR_0812No2)
   8.68056e-06 prot_Q11206 [peroxisome] + pmet_HMR_0812 [cytosol] → CMP [cytosol] + monosialylgalactosylgloboside [cytosol]

12115. (No3) (HMR_0812No3)
   8.68056e-06 prot_Q16842 [peroxisome] + pmet_HMR_0812 [cytosol] → CMP [cytosol] + monosialylgalactosylgloboside [cytosol]

12116. (No1) (HMR_0813No1)
   0.0396825 prot_P19526 [peroxisome] + pmet_HMR_0813 [cytosol] → GDP [cytosol] + globo-H [cytosol]

12117. (No2) (HMR_0813No2)
   0.0396825 prot_Q10981 [peroxisome] + pmet_HMR_0813 [cytosol] → GDP [cytosol] + globo-H [cytosol]

12118. (No1) (HMR_0860No1)
   0.000145892 prot_O43825 [peroxisome] + pmet_HMR_0860 [cytosol] → lc4Cer [cytosol] + UDP [cytosol]

12119. (No2) (HMR_0860No2)
   0.000145892 prot_Q9Y5Z6 [peroxisome] + pmet_HMR_0860 [cytosol] → lc4Cer [cytosol] + UDP [cytosol]

12120. (No3) (HMR_0860No3)
   5.46162e-08 prot_Q9Y2C3 [peroxisome] + pmet_HMR_0860 [cytosol] → lc4Cer [cytosol] + UDP [cytosol]

12121. (No1) (HMR_0861No1)
   8.68056e-06 prot_Q11206 [peroxisome] + pmet_HMR_0861 [cytosol] → 3-isoLM1 [cytosol] + CMP [cytosol]

12122. (No2) (HMR_0861No2)
   pmet_HMR_0861 [cytosol] + 8.68056e-06 prot_Q11203 [peroxisome] → 3-isoLM1 [cytosol] + CMP [cytosol]

12123. (No1) (HMR_0862No1)
   pmet_HMR_0862 [cytosol] + 3.46356e-05 prot_Q11128 [peroxisome] → fuc-3-isoLM1 [cytosol] + GDP [cytosol]

12124. (No2) (HMR_0862No2)
   pmet_HMR_0862 [cytosol] + 3.46356e-05 prot_P51993 [peroxisome] → fuc-3-isoLM1 [cytosol] + GDP [cytosol]

12125. (No3) (HMR_0862No3)
   pmet_HMR_0862 [cytosol] + 3.46356e-05 prot_P21217 [peroxisome] → fuc-3-isoLM1 [cytosol] + GDP [cytosol]

12126. (No1) (HMR_0863No1)
   3.46356e-05 prot_Q11128 [peroxisome] + pmet_HMR_0863 [cytosol] → fuc-Lc4Cer [cytosol] + GDP [cytosol]

12127. (No2) (HMR_0863No2)
   3.46356e-05 prot_P51993 [peroxisome] + pmet_HMR_0863 [cytosol] → fuc-Lc4Cer [cytosol] + GDP [cytosol]

12128. (No3) (HMR_0863No3)
   3.46356e-05 prot_P21217 [peroxisome] + pmet_HMR_0863 [cytosol] → fuc-Lc4Cer [cytosol] + GDP [cytosol]

12129. (No1) (HMR_0864No1)
   0.0396825 prot_P19526 [peroxisome] + pmet_HMR_0864 [cytosol] → GDP [cytosol] + IV2Fuc-Lc4Cer [cytosol]

12130. (No2) (HMR_0864No2)
   0.0396825 prot_Q10981 [peroxisome] + pmet_HMR_0864 [cytosol] → GDP [cytosol] + IV2Fuc-Lc4Cer [cytosol]

12131. (No1) (HMR_0866No1)
   0.0396825 prot_P19526 [peroxisome] + pmet_HMR_0866 [cytosol] → GDP [cytosol] + type I B glycolipid [cytosol]

12132. (No2) (HMR_0866No2)
   0.0396825 prot_Q10981 [peroxisome] + pmet_HMR_0866 [cytosol] → GDP [cytosol] + type I B glycolipid [cytosol]

12133. (No1) (HMR_0870No1)
   3.46356e-05 prot_Q11128 [peroxisome] + pmet_HMR_0870 [cytosol] → fucacgalfucgalacglcgalgluside heparan sulfate [cytosol] + GDP [cytosol]

12134. (No2) (HMR_0870No2)
   3.46356e-05 prot_P51993 [peroxisome] + pmet_HMR_0870 [cytosol] → fucacgalfucgalacglcgalgluside heparan sulfate [cytosol] + GDP [cytosol]

12135. (No3) (HMR_0870No3)
   3.46356e-05 prot_P21217 [peroxisome] + pmet_HMR_0870 [cytosol] → fucacgalfucgalacglcgalgluside heparan sulfate [cytosol] + GDP [cytosol]

12136. (No1) (HMR_0871No1)
   3.46356e-05 prot_Q11128 [peroxisome] + pmet_HMR_0871 [cytosol] → GDP [cytosol] + IV2Fuc,III4Fuc-Lc4Cer [cytosol]

12137. (No2) (HMR_0871No2)
   3.46356e-05 prot_P51993 [peroxisome] + pmet_HMR_0871 [cytosol] → GDP [cytosol] + IV2Fuc,III4Fuc-Lc4Cer [cytosol]

12138. (No3) (HMR_0871No3)
   3.46356e-05 prot_P21217 [peroxisome] + pmet_HMR_0871 [cytosol] → GDP [cytosol] + IV2Fuc,III4Fuc-Lc4Cer [cytosol]

12139. (No1) (HMR_0873No1)
   3.46356e-05 prot_Q11128 [peroxisome] + pmet_HMR_0873 [cytosol] → GDP-L-fucose [cytosol] + type I B glycolipid [cytosol]

12140. (No2) (HMR_0873No2)
   3.46356e-05 prot_P51993 [peroxisome] + pmet_HMR_0873 [cytosol] → GDP-L-fucose [cytosol] + type I B glycolipid [cytosol]

12141. (No3) (HMR_0873No3)
   3.46356e-05 prot_P21217 [peroxisome] + pmet_HMR_0873 [cytosol] → GDP-L-fucose [cytosol] + type I B glycolipid [cytosol]

12142. (No1) (HMR_0875No1)
   5.46162e-08 prot_P15291 [peroxisome] + pmet_HMR_0875 [cytosol] → paragloboside [cytosol] + UDP [cytosol]

12143. (No2) (HMR_0875No2)
   5.46162e-08 prot_O60909 [peroxisome] + pmet_HMR_0875 [cytosol] → paragloboside [cytosol] + UDP [cytosol]

12144. (No3) (HMR_0875No3)
   0.000145892 prot_O60513 [peroxisome] + pmet_HMR_0875 [cytosol] → paragloboside [cytosol] + UDP [cytosol]

12145. (No4) (HMR_0875No4)
   5.46162e-08 prot_O60512 [peroxisome] + pmet_HMR_0875 [cytosol] → paragloboside [cytosol] + UDP [cytosol]

12146. (No1) (HMR_0878No1)
   0.0396825 prot_Q9Y231 [peroxisome] + pmet_HMR_0878 [cytosol] → GDP [cytosol] + IV3NeuAc,III3Fuc-nLc4Cer [cytosol]

12147. (No2) (HMR_0878No2)
   0.0396825 prot_Q11130 [peroxisome] + pmet_HMR_0878 [cytosol] → GDP [cytosol] + IV3NeuAc,III3Fuc-nLc4Cer [cytosol]

12148. (No3) (HMR_0878No3)
   0.0396825 prot_P22083 [peroxisome] + pmet_HMR_0878 [cytosol] → GDP [cytosol] + IV3NeuAc,III3Fuc-nLc4Cer [cytosol]

12149. (No1) (HMR_0880No1)
   0.0396825 prot_P19526 [peroxisome] + pmet_HMR_0880 [cytosol] → GDP [cytosol] + type II B antigen [cytosol]

12150. (No2) (HMR_0880No2)
   0.0396825 prot_Q10981 [peroxisome] + pmet_HMR_0880 [cytosol] → GDP [cytosol] + type II B antigen [cytosol]

12151. (No1) (HMR_0882No1)
   0.0396825 prot_Q9Y231 [peroxisome] + pmet_HMR_0882 [cytosol] → GDP [cytosol] + III3,IV2Fuc-nLc4Cer [cytosol]

12152. (No2) (HMR_0882No2)
   0.0396825 prot_Q11130 [peroxisome] + pmet_HMR_0882 [cytosol] → GDP [cytosol] + III3,IV2Fuc-nLc4Cer [cytosol]

12153. (No3) (HMR_0882No3)
   0.0396825 prot_P22083 [peroxisome] + pmet_HMR_0882 [cytosol] → GDP [cytosol] + III3,IV2Fuc-nLc4Cer [cytosol]

12154. (No1) (HMR_0883No1)
   0.0396825 prot_P19526 [peroxisome] + pmet_HMR_0883 [cytosol] → GDP [cytosol] + IV2Fuc-nLc4Cer [cytosol]

12155. (No2) (HMR_0883No2)
   0.0396825 prot_Q10981 [peroxisome] + pmet_HMR_0883 [cytosol] → GDP [cytosol] + IV2Fuc-nLc4Cer [cytosol]

12156. (No1) (HMR_0886No1)
   0.0396825 prot_P19526 [peroxisome] + pmet_HMR_0886 [cytosol] → GDP [cytosol] + type III H glycolipid [cytosol]

12157. (No2) (HMR_0886No2)
   0.0396825 prot_Q10981 [peroxisome] + pmet_HMR_0886 [cytosol] → GDP [cytosol] + type III H glycolipid [cytosol]

12158. (No1) (HMR_0888No1)
   3.46356e-05 prot_Q11128 [peroxisome] + pmet_HMR_0888 [cytosol] → GDP [cytosol] + III3Fuc-nLc4Cer [cytosol]

12159. (No2) (HMR_0888No2)
   3.46356e-05 prot_P51993 [peroxisome] + pmet_HMR_0888 [cytosol] → GDP [cytosol] + III3Fuc-nLc4Cer [cytosol]

12160. (No3) (HMR_0888No3)
   3.46356e-05 prot_P21217 [peroxisome] + pmet_HMR_0888 [cytosol] → GDP [cytosol] + III3Fuc-nLc4Cer [cytosol]

12161. (No4) (HMR_0888No4)
   0.0396825 prot_Q9Y231 [peroxisome] + pmet_HMR_0888 [cytosol] → GDP [cytosol] + III3Fuc-nLc4Cer [cytosol]

12162. (No5) (HMR_0888No5)
   0.0396825 prot_P22083 [peroxisome] + pmet_HMR_0888 [cytosol] → GDP [cytosol] + III3Fuc-nLc4Cer [cytosol]

12163. (No1) (HMR_0889No1)
   0.136166 prot_Q9NY97 [peroxisome] + pmet_HMR_0889 [cytosol] → nLc5Cer [cytosol] + UDP [cytosol]

12164. (No2) (HMR_0889No2)
   pmet_HMR_0889 [cytosol] + 0.000298686 prot_O43505 [peroxisome] → nLc5Cer [cytosol] + UDP [cytosol]

12165. (No3) (HMR_0889No3)
   0.136166 prot_Q9C0J1 [peroxisome] + pmet_HMR_0889 [cytosol] → nLc5Cer [cytosol] + UDP [cytosol]

12166. (No4) (HMR_0889No4)
   6.29786 prot_Q9Y2A9 [peroxisome] + pmet_HMR_0889 [cytosol] → nLc5Cer [cytosol] + UDP [cytosol]

12167. (No1) (HMR_0890No1)
   5.46162e-08 prot_P15291 [peroxisome] + pmet_HMR_0890 [cytosol] → nLc6Cer [cytosol] + UDP [cytosol]

12168. (No2) (HMR_0890No2)
   5.46162e-08 prot_O60909 [peroxisome] + pmet_HMR_0890 [cytosol] → nLc6Cer [cytosol] + UDP [cytosol]

12169. (No3) (HMR_0890No3)
   0.000145892 prot_O60513 [peroxisome] + pmet_HMR_0890 [cytosol] → nLc6Cer [cytosol] + UDP [cytosol]

12170. (No4) (HMR_0890No4)
   5.46162e-08 prot_O60512 [peroxisome] + pmet_HMR_0890 [cytosol] → nLc6Cer [cytosol] + UDP [cytosol]

12171. (No1) (HMR_0891No1)
   0.136166 prot_Q9NY97 [peroxisome] + pmet_HMR_0891 [cytosol] → nLc7Cer [cytosol] + UDP [cytosol]

12172. (No2) (HMR_0891No2)
   0.000298686 prot_O43505 [peroxisome] + pmet_HMR_0891 [cytosol] → nLc7Cer [cytosol] + UDP [cytosol]

12173. (No3) (HMR_0891No3)
   0.136166 prot_Q9C0J1 [peroxisome] + pmet_HMR_0891 [cytosol] → nLc7Cer [cytosol] + UDP [cytosol]

12174. (No4) (HMR_0891No4)
   6.29786 prot_Q9Y2A9 [peroxisome] + pmet_HMR_0891 [cytosol] → nLc7Cer [cytosol] + UDP [cytosol]

12175. (No1) (HMR_0893No1)
   3.46356e-05 prot_Q11128 [peroxisome] + pmet_HMR_0893 [cytosol] → G00084 [cytosol] + GDP [cytosol]

12176. (No2) (HMR_0893No2)
   3.46356e-05 prot_P51993 [peroxisome] + pmet_HMR_0893 [cytosol] → G00084 [cytosol] + GDP [cytosol]

12177. (No3) (HMR_0893No3)
   3.46356e-05 prot_P21217 [peroxisome] + pmet_HMR_0893 [cytosol] → G00084 [cytosol] + GDP [cytosol]

12178. (No4) (HMR_0893No4)
   0.0396825 prot_Q9Y231 [peroxisome] + pmet_HMR_0893 [cytosol] → G00084 [cytosol] + GDP [cytosol]

12179. (No5) (HMR_0893No5)
   0.0396825 prot_P22083 [peroxisome] + pmet_HMR_0893 [cytosol] → G00084 [cytosol] + GDP [cytosol]

12180. (No1) (HMR_0894No1)
   3.46356e-05 prot_Q11128 [peroxisome] + pmet_HMR_0894 [cytosol] → G00085 [cytosol] + GDP [cytosol]

12181. (No2) (HMR_0894No2)
   3.46356e-05 prot_P51993 [peroxisome] + pmet_HMR_0894 [cytosol] → G00085 [cytosol] + GDP [cytosol]

12182. (No3) (HMR_0894No3)
   3.46356e-05 prot_P21217 [peroxisome] + pmet_HMR_0894 [cytosol] → G00085 [cytosol] + GDP [cytosol]

12183. (No4) (HMR_0894No4)
   0.0396825 prot_Q9Y231 [peroxisome] + pmet_HMR_0894 [cytosol] → G00085 [cytosol] + GDP [cytosol]

12184. (No5) (HMR_0894No5)
   0.0396825 prot_P22083 [peroxisome] + pmet_HMR_0894 [cytosol] → G00085 [cytosol] + GDP [cytosol]

12185. (No1) (HMR_0895No1)
   3.46356e-05 prot_Q11128 [peroxisome] + pmet_HMR_0895 [cytosol] → G00086 [cytosol] + GDP [cytosol]

12186. (No2) (HMR_0895No2)
   3.46356e-05 prot_P51993 [peroxisome] + pmet_HMR_0895 [cytosol] → G00086 [cytosol] + GDP [cytosol]

12187. (No3) (HMR_0895No3)
   3.46356e-05 prot_P21217 [peroxisome] + pmet_HMR_0895 [cytosol] → G00086 [cytosol] + GDP [cytosol]

12188. (No4) (HMR_0895No4)
   0.0396825 prot_Q9Y231 [peroxisome] + pmet_HMR_0895 [cytosol] → G00086 [cytosol] + GDP [cytosol]

12189. (No5) (HMR_0895No5)
   0.0396825 prot_P22083 [peroxisome] + pmet_HMR_0895 [cytosol] → G00086 [cytosol] + GDP [cytosol]

12190. (No1) (HMR_0896No1)
   3.46356e-05 prot_Q11128 [peroxisome] + pmet_HMR_0896 [cytosol] → GDP [cytosol] + V3Fuc-nLc6Cer [cytosol]

12191. (No2) (HMR_0896No2)
   3.46356e-05 prot_P51993 [peroxisome] + pmet_HMR_0896 [cytosol] → GDP [cytosol] + V3Fuc-nLc6Cer [cytosol]

12192. (No3) (HMR_0896No3)
   3.46356e-05 prot_P21217 [peroxisome] + pmet_HMR_0896 [cytosol] → GDP [cytosol] + V3Fuc-nLc6Cer [cytosol]

12193. (No4) (HMR_0896No4)
   0.0396825 prot_Q9Y231 [peroxisome] + pmet_HMR_0896 [cytosol] → GDP [cytosol] + V3Fuc-nLc6Cer [cytosol]

12194. (No5) (HMR_0896No5)
   0.0396825 prot_P22083 [peroxisome] + pmet_HMR_0896 [cytosol] → GDP [cytosol] + V3Fuc-nLc6Cer [cytosol]

12195. (No1) (HMR_0897No1)
   3.46356e-05 prot_Q11128 [peroxisome] + pmet_HMR_0897 [cytosol] → GDP [cytosol] + V3Fuc,III3Fuc-nLc6Cer [cytosol]

12196. (No2) (HMR_0897No2)
   3.46356e-05 prot_P51993 [peroxisome] + pmet_HMR_0897 [cytosol] → GDP [cytosol] + V3Fuc,III3Fuc-nLc6Cer [cytosol]

12197. (No3) (HMR_0897No3)
   3.46356e-05 prot_P21217 [peroxisome] + pmet_HMR_0897 [cytosol] → GDP [cytosol] + V3Fuc,III3Fuc-nLc6Cer [cytosol]

12198. (No4) (HMR_0897No4)
   0.0396825 prot_Q9Y231 [peroxisome] + pmet_HMR_0897 [cytosol] → GDP [cytosol] + V3Fuc,III3Fuc-nLc6Cer [cytosol]

12199. (No5) (HMR_0897No5)
   0.0396825 prot_P22083 [peroxisome] + pmet_HMR_0897 [cytosol] → GDP [cytosol] + V3Fuc,III3Fuc-nLc6Cer [cytosol]

12200. (No1) (HMR_0898No1)
   0.0396825 prot_P19526 [peroxisome] + pmet_HMR_0898 [cytosol] → GDP [cytosol] + VI2Fuc-nLc6 [cytosol]

12201. (No2) (HMR_0898No2)
   0.0396825 prot_Q10981 [peroxisome] + pmet_HMR_0898 [cytosol] → GDP [cytosol] + VI2Fuc-nLc6 [cytosol]

12202. (No1) (HMR_0899No1)
   3.46356e-05 prot_Q11128 [peroxisome] + pmet_HMR_0899 [cytosol] → G00081 [cytosol] + GDP [cytosol]

12203. (No2) (HMR_0899No2)
   3.46356e-05 prot_P51993 [peroxisome] + pmet_HMR_0899 [cytosol] → G00081 [cytosol] + GDP [cytosol]

12204. (No3) (HMR_0899No3)
   3.46356e-05 prot_P21217 [peroxisome] + pmet_HMR_0899 [cytosol] → G00081 [cytosol] + GDP [cytosol]

12205. (No4) (HMR_0899No4)
   0.0396825 prot_Q9Y231 [peroxisome] + pmet_HMR_0899 [cytosol] → G00081 [cytosol] + GDP [cytosol]

12206. (No5) (HMR_0899No5)
   0.0396825 prot_P22083 [peroxisome] + pmet_HMR_0899 [cytosol] → G00081 [cytosol] + GDP [cytosol]

12207. (No1) (HMR_0900No1)
   3.46356e-05 prot_Q11128 [peroxisome] + pmet_HMR_0900 [cytosol] → G00082 [cytosol] + GDP [cytosol]

12208. (No2) (HMR_0900No2)
   3.46356e-05 prot_P51993 [peroxisome] + pmet_HMR_0900 [cytosol] → G00082 [cytosol] + GDP [cytosol]

12209. (No3) (HMR_0900No3)
   3.46356e-05 prot_P21217 [peroxisome] + pmet_HMR_0900 [cytosol] → G00082 [cytosol] + GDP [cytosol]

12210. (No4) (HMR_0900No4)
   0.0396825 prot_Q9Y231 [peroxisome] + pmet_HMR_0900 [cytosol] → G00082 [cytosol] + GDP [cytosol]

12211. (No5) (HMR_0900No5)
   0.0396825 prot_P22083 [peroxisome] + pmet_HMR_0900 [cytosol] → G00082 [cytosol] + GDP [cytosol]

12212. (No1) (HMR_0904No1)
   0.0396825 prot_P19526 [peroxisome] + pmet_HMR_0904 [cytosol] → G00074 [cytosol] + GDP [cytosol]

12213. (No2) (HMR_0904No2)
   0.0396825 prot_Q10981 [peroxisome] + pmet_HMR_0904 [cytosol] → G00074 [cytosol] + GDP [cytosol]

12214. (No1) (HMR_0908No1)
   0.0396825 prot_P19526 [peroxisome] + pmet_HMR_0908 [cytosol] → GDP [cytosol] + monofucosyllactoisooctaosylceramide [cytosol]

12215. (No2) (HMR_0908No2)
   0.0396825 prot_Q10981 [peroxisome] + pmet_HMR_0908 [cytosol] → GDP [cytosol] + monofucosyllactoisooctaosylceramide [cytosol]

12216. (No1) (HMR_0909No1)
   0.0396825 prot_P19526 [peroxisome] + pmet_HMR_0909 [cytosol] → G00079 [cytosol] + GDP [cytosol]

12217. (No2) (HMR_0909No2)
   0.0396825 prot_Q10981 [peroxisome] + pmet_HMR_0909 [cytosol] → G00079 [cytosol] + GDP [cytosol]

12218. (No1) (HMR_0911No1)
   3.46356e-05 prot_Q11128 [peroxisome] + pmet_HMR_0911 [cytosol] → GDP [cytosol] + III3Fuc-nLc6Cer [cytosol]

12219. (No2) (HMR_0911No2)
   3.46356e-05 prot_P51993 [peroxisome] + pmet_HMR_0911 [cytosol] → GDP [cytosol] + III3Fuc-nLc6Cer [cytosol]

12220. (No3) (HMR_0911No3)
   3.46356e-05 prot_P21217 [peroxisome] + pmet_HMR_0911 [cytosol] → GDP [cytosol] + III3Fuc-nLc6Cer [cytosol]

12221. (No4) (HMR_0911No4)
   0.0396825 prot_Q9Y231 [peroxisome] + pmet_HMR_0911 [cytosol] → GDP [cytosol] + III3Fuc-nLc6Cer [cytosol]

12222. (No5) (HMR_0911No5)
   0.0396825 prot_P22083 [peroxisome] + pmet_HMR_0911 [cytosol] → GDP [cytosol] + III3Fuc-nLc6Cer [cytosol]

12223. (No1) (HMR_0787No1)
   7.93651e-06 prot_P04062 [peroxisome] + pmet_HMR_0787 [lysosome] → ceramide pool [lysosome] + glucose [lysosome]

12224. (No2) (HMR_0787No2)
   pmet_HMR_0787 [lysosome] + 7.93651e-06 prot_Q5SSQ6 [peroxisome] → ceramide pool [lysosome] + glucose [lysosome]

12225. (No1) (HMR_0790No1)
   1.65344e-05 prot_P51689 [peroxisome] + pmet_HMR_0790 [lysosome] → D-galactosyl-N-acylsphingosine [lysosome] + sulfate [lysosome]

12226. (No2) (HMR_0790No2)
   1.65344e-05 prot_P15289 [peroxisome] + pmet_HMR_0790 [lysosome] → D-galactosyl-N-acylsphingosine [lysosome] + sulfate [lysosome]

12227. (No3) (HMR_0790No3)
   1.65344e-05 prot_P51690 [peroxisome] + pmet_HMR_0790 [lysosome] → D-galactosyl-N-acylsphingosine [lysosome] + sulfate [lysosome]

12228. (No1) (HMR_0797No1)
   2.17168e-06 prot_Q9NY59 [peroxisome] + pmet_HMR_0797 [lysosome] → ceramide pool [lysosome] + phosphocholine [lysosome]

12229. (No2) (HMR_0797No2)
   2.17168e-06 prot_O60906 [peroxisome] + pmet_HMR_0797 [lysosome] → ceramide pool [lysosome] + phosphocholine [lysosome]

12230. (No3) (HMR_0797No3)
   2.17168e-06 prot_Q9NXE4 [peroxisome] + pmet_HMR_0797 [lysosome] → ceramide pool [lysosome] + phosphocholine [lysosome]

12231. (No4) (HMR_0797No4)
   2.17168e-06 prot_P17405 [peroxisome] + pmet_HMR_0797 [lysosome] → ceramide pool [lysosome] + phosphocholine [lysosome]

12232. (No5) (HMR_0797No5)
   2.17168e-06 prot_Q6UWV6 [peroxisome] + pmet_HMR_0797 [lysosome] → ceramide pool [lysosome] + phosphocholine [lysosome]

12233. (No1) (HMR_0804No1)
   6.29786e-07 prot_P07686 [peroxisome] + pmet_HMR_0804 [lysosome] → galactose [lysosome] + LacCer pool [lysosome]

12234. (No1) (HMR_0786No1)
   H2O [lysosome] + LacCer pool [lysosome] + 8.76225e-06 prot_P16278 [peroxisome] → galactose [lysosome] + glucosylceramide pool [lysosome]

12235. (No2) (HMR_0804No2)
   6.29786e-07 prot_Q8WVB3 [peroxisome] + pmet_HMR_0804 [lysosome] → galactose [lysosome] + LacCer pool [lysosome]

12236. (No3) (HMR_0804No3)
   6.29786e-07 prot_P06865 [peroxisome] + pmet_HMR_0804 [lysosome] → galactose [lysosome] + LacCer pool [lysosome]

12237. (No1) (HMR_0808No1)
   6.29786e-07 prot_P07686 [peroxisome] + pmet_HMR_0808 [lysosome] → globotriaosylceramide [lysosome] + N-acetylgalactosamine [lysosome]

12238. (No2) (HMR_0808No2)
   6.29786e-07 prot_Q8WVB3 [peroxisome] + pmet_HMR_0808 [lysosome] → globotriaosylceramide [lysosome] + N-acetylgalactosamine [lysosome]

12239. (No3) (HMR_0808No3)
   6.29786e-07 prot_P06865 [peroxisome] + pmet_HMR_0808 [lysosome] → globotriaosylceramide [lysosome] + N-acetylgalactosamine [lysosome]

12240. (No1) (HMR_0826No1)
   1.20773e-05 prot_Q9Y3R4 [peroxisome] + pmet_HMR_0826 [lysosome] → LacCer pool [lysosome] + N-acetylneuraminate [lysosome]

12241. (No2) (HMR_0826No2)
   1.20773e-05 prot_Q9UQ49 [peroxisome] + pmet_HMR_0826 [lysosome] → LacCer pool [lysosome] + N-acetylneuraminate [lysosome]

12242. (No3) (HMR_0826No3)
   1.20773e-05 prot_Q8WWR8 [peroxisome] + pmet_HMR_0826 [lysosome] → LacCer pool [lysosome] + N-acetylneuraminate [lysosome]

12243. (No4) (HMR_0826No4)
   1.20773e-05 prot_Q99519 [peroxisome] + pmet_HMR_0826 [lysosome] → LacCer pool [lysosome] + N-acetylneuraminate [lysosome]

12244. (No1) (HMR_0832No1)
   GM1 [lysosome] + H2O [lysosome] + 8.76225e-06 prot_P16278 [peroxisome] → galactose [lysosome] + GM2 [lysosome]

12245. (No1) (HMR_0834No1)
   1.20773e-05 prot_Q9Y3R4 [peroxisome] + pmet_HMR_0834 [lysosome] → D-galactosyl-N-acylsphingosine [lysosome] + N-acetylneuraminate [lysosome]

12246. (No2) (HMR_0834No2)
   pmet_HMR_0834 [lysosome] + 1.20773e-05 prot_Q7Z2Z1 [peroxisome] → D-galactosyl-N-acylsphingosine [lysosome] + N-acetylneuraminate [lysosome]

12247. (No3) (HMR_0834No3)
   1.20773e-05 prot_Q9UQ49 [peroxisome] + pmet_HMR_0834 [lysosome] → D-galactosyl-N-acylsphingosine [lysosome] + N-acetylneuraminate [lysosome]

12248. (No4) (HMR_0834No4)
   1.20773e-05 prot_Q8WWR8 [peroxisome] + pmet_HMR_0834 [lysosome] → D-galactosyl-N-acylsphingosine [lysosome] + N-acetylneuraminate [lysosome]

12249. (No5) (HMR_0834No5)
   1.20773e-05 prot_Q99519 [peroxisome] + pmet_HMR_0834 [lysosome] → D-galactosyl-N-acylsphingosine [lysosome] + N-acetylneuraminate [lysosome]

12250. (No1) (HMR_0836No1)
   6.29786e-07 prot_P07686 [peroxisome] + pmet_HMR_0836 [lysosome] → GM2A [lysosome] + GM3 [lysosome] + N-acetylgalactosamine [lysosome]

12251. (No2) (HMR_0836No2)
   6.29786e-07 prot_Q8WVB3 [peroxisome] + pmet_HMR_0836 [lysosome] → GM2A [lysosome] + GM3 [lysosome] + N-acetylgalactosamine [lysosome]

12252. (No3) (HMR_0836No3)
   6.29786e-07 prot_P06865 [peroxisome] + pmet_HMR_0836 [lysosome] → GM2A [lysosome] + GM3 [lysosome] + N-acetylgalactosamine [lysosome]

12253. (No1) (HMR_0914No1)
   H2O [lysosome] + psychosine [lysosome] + 0.00167943 prot_P54803 [peroxisome] → galactose [lysosome] + sphingosine [lysosome]

12254. (No1) (HMR_0924No1)
   5.46162e-08 prot_Q68CQ7 [peroxisome] + pmet_HMR_0924 [cytosol] → digalactosylceramide [cytosol] + UDP [cytosol]

12255. (No2) (HMR_0924No2)
   5.46162e-08 prot_Q9UBV7 [peroxisome] + pmet_HMR_0924 [cytosol] → digalactosylceramide [cytosol] + UDP [cytosol]

12256. (No3) (HMR_0924No3)
   5.46162e-08 prot_Q9NUD9 [peroxisome] + pmet_HMR_0924 [cytosol] → digalactosylceramide [cytosol] + UDP [cytosol]

12257. (No4) (HMR_0924No4)
   5.46162e-08 prot_Q92521 [peroxisome] + pmet_HMR_0924 [cytosol] → digalactosylceramide [cytosol] + UDP [cytosol]

12258. (No5) (HMR_0924No5)
   5.46162e-08 prot_Q8WZA1 [peroxisome] + pmet_HMR_0924 [cytosol] → digalactosylceramide [cytosol] + UDP [cytosol]

12259. (No6) (HMR_0924No6)
   5.46162e-08 prot_P15291 [peroxisome] + pmet_HMR_0924 [cytosol] → digalactosylceramide [cytosol] + UDP [cytosol]

12260. (No7) (HMR_0924No7)
   5.46162e-08 prot_Q9NYU1 [peroxisome] + pmet_HMR_0924 [cytosol] → digalactosylceramide [cytosol] + UDP [cytosol]

12261. (No8) (HMR_0924No8)
   5.46162e-08 prot_Q7Z4T8 [peroxisome] + pmet_HMR_0924 [cytosol] → digalactosylceramide [cytosol] + UDP [cytosol]

12262. (No9) (HMR_0924No9)
   5.46162e-08 prot_Q86SF2 [peroxisome] + pmet_HMR_0924 [cytosol] → digalactosylceramide [cytosol] + UDP [cytosol]

12263. (No10) (HMR_0924No10)
   5.46162e-08 prot_O60909 [peroxisome] + pmet_HMR_0924 [cytosol] → digalactosylceramide [cytosol] + UDP [cytosol]

12264. (No11) (HMR_0924No11)
   5.46162e-08 prot_Q9UNA3 [peroxisome] + pmet_HMR_0924 [cytosol] → digalactosylceramide [cytosol] + UDP [cytosol]

12265. (No12) (HMR_0924No12)
   0.00328763 prot_Q9UBX8 [peroxisome] + pmet_HMR_0924 [cytosol] → digalactosylceramide [cytosol] + UDP [cytosol]

12266. (No13) (HMR_0924No13)
   5.46162e-08 prot_Q86VD9 [peroxisome] + pmet_HMR_0924 [cytosol] → digalactosylceramide [cytosol] + UDP [cytosol]

12267. (No14) (HMR_0924No14)
   5.46162e-08 prot_Q9H1C3 [peroxisome] + pmet_HMR_0924 [cytosol] → digalactosylceramide [cytosol] + UDP [cytosol]

12268. (No15) (HMR_0924No15)
   0.000145892 prot_O60513 [peroxisome] + pmet_HMR_0924 [cytosol] → digalactosylceramide [cytosol] + UDP [cytosol]

12269. (No16) (HMR_0924No16)
   5.46162e-08 prot_Q6ZNI0 [peroxisome] + pmet_HMR_0924 [cytosol] → digalactosylceramide [cytosol] + UDP [cytosol]

12270. (No17) (HMR_0924No17)
   0.000125957 prot_P46977 [peroxisome] + pmet_HMR_0924 [cytosol] → digalactosylceramide [cytosol] + UDP [cytosol]

12271. (No18) (HMR_0924No18)
   5.46162e-08 prot_Q9NYU2 [peroxisome] + pmet_HMR_0924 [cytosol] → digalactosylceramide [cytosol] + UDP [cytosol]

12272. (No19) (HMR_0924No19)
   5.46162e-08 prot_Q6L9W6 [peroxisome] + pmet_HMR_0924 [cytosol] → digalactosylceramide [cytosol] + UDP [cytosol]

12273. (No20) (HMR_0924No20)
   5.46162e-08 prot_Q9H3S5 [peroxisome] + pmet_HMR_0924 [cytosol] → digalactosylceramide [cytosol] + UDP [cytosol]

12274. (No21) (HMR_0924No21)
   0.000112007 prot_O15294 [peroxisome] + pmet_HMR_0924 [cytosol] → digalactosylceramide [cytosol] + UDP [cytosol]

12275. (No22) (HMR_0924No22)
   5.46162e-08 prot_Q8N5D6 [peroxisome] + pmet_HMR_0924 [cytosol] → digalactosylceramide [cytosol] + UDP [cytosol]

12276. (No23) (HMR_0924No23)
   5.46162e-08 prot_Q8NFL0 [peroxisome] + pmet_HMR_0924 [cytosol] → digalactosylceramide [cytosol] + UDP [cytosol]

12277. (No24) (HMR_0924No24)
   5.46162e-08 prot_O43286 [peroxisome] + pmet_HMR_0924 [cytosol] → digalactosylceramide [cytosol] + UDP [cytosol]

12278. (No25) (HMR_0924No25)
   5.46162e-08 prot_O60512 [peroxisome] + pmet_HMR_0924 [cytosol] → digalactosylceramide [cytosol] + UDP [cytosol]

12279. (No26) (HMR_0924No26)
   0.000145892 prot_O43825 [peroxisome] + pmet_HMR_0924 [cytosol] → digalactosylceramide [cytosol] + UDP [cytosol]

12280. (No27) (HMR_0924No27)
   5.46162e-08 prot_Q8NCR0 [peroxisome] + pmet_HMR_0924 [cytosol] → digalactosylceramide [cytosol] + UDP [cytosol]

12281. (No28) (HMR_0924No28)
   0.00765228 prot_Q8NBL1 [peroxisome] + pmet_HMR_0924 [cytosol] → digalactosylceramide [cytosol] + UDP [cytosol]

12282. (No29) (HMR_0924No29)
   0.000125957 prot_Q8TCJ2 [peroxisome] + pmet_HMR_0924 [cytosol] → digalactosylceramide [cytosol] + UDP [cytosol]

12283. (No30) (HMR_0924No30)
   5.46162e-08 prot_Q8NHY0 [peroxisome] + pmet_HMR_0924 [cytosol] → digalactosylceramide [cytosol] + UDP [cytosol]

12284. (No31) (HMR_0924No31)
   1.83211e-06 prot_Q3V5L5 [peroxisome] + pmet_HMR_0924 [cytosol] → digalactosylceramide [cytosol] + UDP [cytosol]

12285. (No32) (HMR_0924No32)
   0.136166 prot_Q9NY97 [peroxisome] + pmet_HMR_0924 [cytosol] → digalactosylceramide [cytosol] + UDP [cytosol]

12286. (No33) (HMR_0924No33)
   0.000145892 prot_Q9Y5Z6 [peroxisome] + pmet_HMR_0924 [cytosol] → digalactosylceramide [cytosol] + UDP [cytosol]

12287. (No34) (HMR_0924No34)
   5.46162e-08 prot_Q9Y231 [peroxisome] + pmet_HMR_0924 [cytosol] → digalactosylceramide [cytosol] + UDP [cytosol]

12288. (No35) (HMR_0924No35)
   5.46162e-08 prot_Q6P4F1 [peroxisome] + pmet_HMR_0924 [cytosol] → digalactosylceramide [cytosol] + UDP [cytosol]

12289. (No36) (HMR_0924No36)
   5.46162e-08 prot_Q67FW5 [peroxisome] + pmet_HMR_0924 [cytosol] → digalactosylceramide [cytosol] + UDP [cytosol]

12290. (No37) (HMR_0924No37)
   0.136166 prot_Q9C0J1 [peroxisome] + pmet_HMR_0924 [cytosol] → digalactosylceramide [cytosol] + UDP [cytosol]

12291. (No38) (HMR_0924No38)
   0.0793432 prot_Q9BYG0 [peroxisome] + pmet_HMR_0924 [cytosol] → digalactosylceramide [cytosol] + UDP [cytosol]

12292. (No39) (HMR_0924No39)
   6.29786 prot_Q9Y2A9 [peroxisome] + pmet_HMR_0924 [cytosol] → digalactosylceramide [cytosol] + UDP [cytosol]

12293. (No40) (HMR_0924No40)
   5.46162e-08 prot_Q11130 [peroxisome] + pmet_HMR_0924 [cytosol] → digalactosylceramide [cytosol] + UDP [cytosol]

12294. (No41) (HMR_0924No41)
   5.46162e-08 prot_Q76KP1 [peroxisome] + pmet_HMR_0924 [cytosol] → digalactosylceramide [cytosol] + UDP [cytosol]

12295. (No42) (HMR_0924No42)
   5.46162e-08 prot_Q9Y2C3 [peroxisome] + pmet_HMR_0924 [cytosol] → digalactosylceramide [cytosol] + UDP [cytosol]

12296. (No43) (HMR_0924No43)
   5.46162e-08 prot_Q6Y288 [peroxisome] + pmet_HMR_0924 [cytosol] → digalactosylceramide [cytosol] + UDP [cytosol]

12297. (No44) (HMR_0924No44)
   5.46162e-08 prot_Q6GMV1 [peroxisome] + pmet_HMR_0924 [cytosol] → digalactosylceramide [cytosol] + UDP [cytosol]

12298. (No45) (HMR_0924No45)
   5.46162e-08 prot_P22083 [peroxisome] + pmet_HMR_0924 [cytosol] → digalactosylceramide [cytosol] + UDP [cytosol]

12299. (No46) (HMR_0924No46)
   5.46162e-08 prot_Q495W5 [peroxisome] + pmet_HMR_0924 [cytosol] → digalactosylceramide [cytosol] + UDP [cytosol]

12300. (No47) (HMR_0924No47)
   2.23924 prot_Q6ZMB0 [peroxisome] + pmet_HMR_0924 [cytosol] → digalactosylceramide [cytosol] + UDP [cytosol]

12301. (No48) (HMR_0924No48)
   5.46162e-08 prot_Q7Z4J2 [peroxisome] + pmet_HMR_0924 [cytosol] → digalactosylceramide [cytosol] + UDP [cytosol]

12302. (No49) (HMR_0924No49)
   5.46162e-08 prot_A6NG13 [peroxisome] + pmet_HMR_0924 [cytosol] → digalactosylceramide [cytosol] + UDP [cytosol]

12303. (No50) (HMR_0924No50)
   5.46162e-08 prot_Q6UX72 [peroxisome] + pmet_HMR_0924 [cytosol] → digalactosylceramide [cytosol] + UDP [cytosol]

12304. (No51) (HMR_0924No51)
   5.46162e-08 prot_C9J202 [peroxisome] + pmet_HMR_0924 [cytosol] → digalactosylceramide [cytosol] + UDP [cytosol]

12305. (No1) (HMR_0925No1)
   5.46162e-08 prot_Q68CQ7 [peroxisome] + pmet_HMR_0925 [Golgi apparatus] → digalactosylceramide [Golgi apparatus] + UDP [Golgi apparatus]

12306. (No1) (HMR_8212No1)
   digalactosylceramide [Golgi apparatus] + PAPS [Golgi apparatus] + 0.000167943 prot_Q99999 [peroxisome] → digalactosylceramidesulfate [Golgi apparatus] + PAP [Golgi apparatus]

12307. (No2) (HMR_0925No2)
   5.46162e-08 prot_Q9UBV7 [peroxisome] + pmet_HMR_0925 [Golgi apparatus] → digalactosylceramide [Golgi apparatus] + UDP [Golgi apparatus]

12308. (No3) (HMR_0925No3)
   5.46162e-08 prot_Q9NUD9 [peroxisome] + pmet_HMR_0925 [Golgi apparatus] → digalactosylceramide [Golgi apparatus] + UDP [Golgi apparatus]

12309. (No4) (HMR_0925No4)
   5.46162e-08 prot_Q92521 [peroxisome] + pmet_HMR_0925 [Golgi apparatus] → digalactosylceramide [Golgi apparatus] + UDP [Golgi apparatus]

12310. (No5) (HMR_0925No5)
   5.46162e-08 prot_Q8WZA1 [peroxisome] + pmet_HMR_0925 [Golgi apparatus] → digalactosylceramide [Golgi apparatus] + UDP [Golgi apparatus]

12311. (No6) (HMR_0925No6)
   5.46162e-08 prot_P15291 [peroxisome] + pmet_HMR_0925 [Golgi apparatus] → digalactosylceramide [Golgi apparatus] + UDP [Golgi apparatus]

12312. (No7) (HMR_0925No7)
   5.46162e-08 prot_Q9NYU1 [peroxisome] + pmet_HMR_0925 [Golgi apparatus] → digalactosylceramide [Golgi apparatus] + UDP [Golgi apparatus]

12313. (No8) (HMR_0925No8)
   5.46162e-08 prot_Q7Z4T8 [peroxisome] + pmet_HMR_0925 [Golgi apparatus] → digalactosylceramide [Golgi apparatus] + UDP [Golgi apparatus]

12314. (No9) (HMR_0925No9)
   5.46162e-08 prot_Q86SF2 [peroxisome] + pmet_HMR_0925 [Golgi apparatus] → digalactosylceramide [Golgi apparatus] + UDP [Golgi apparatus]

12315. (No10) (HMR_0925No10)
   5.46162e-08 prot_O60909 [peroxisome] + pmet_HMR_0925 [Golgi apparatus] → digalactosylceramide [Golgi apparatus] + UDP [Golgi apparatus]

12316. (No11) (HMR_0925No11)
   5.46162e-08 prot_Q9UNA3 [peroxisome] + pmet_HMR_0925 [Golgi apparatus] → digalactosylceramide [Golgi apparatus] + UDP [Golgi apparatus]

12317. (No12) (HMR_0925No12)
   0.00328763 prot_Q9UBX8 [peroxisome] + pmet_HMR_0925 [Golgi apparatus] → digalactosylceramide [Golgi apparatus] + UDP [Golgi apparatus]

12318. (No13) (HMR_0925No13)
   5.46162e-08 prot_Q86VD9 [peroxisome] + pmet_HMR_0925 [Golgi apparatus] → digalactosylceramide [Golgi apparatus] + UDP [Golgi apparatus]

12319. (No14) (HMR_0925No14)
   5.46162e-08 prot_Q9H1C3 [peroxisome] + pmet_HMR_0925 [Golgi apparatus] → digalactosylceramide [Golgi apparatus] + UDP [Golgi apparatus]